Pentose and glucuronate interconversions - Pseudomonas sp. Os17
KEGG pathway psos00040
Organism: Pseudomonas sp. Os17 (Prokaryotes > Bacteria > other Gammaproteobacteria > Pseudomonas)
The steps and any description are KEGG's general ones. This genome's genes are matched to them by orthology.
Class: Metabolism > Carbohydrate metabolism

## Reactions
UDP-glucose <=> UDP-glucuronate. UDP-glucose + H2O + 2 NAD+ <=> UDP-glucuronate + 2 NADH + 2 H+ (R00286, EC 1.1.1.22). Catalysed by UDPglucose 6-dehydrogenase: POS17_3054, POS17_3083.
D-Xylulose <=> D-Xylulose 5-phosphate. ATP + D-Xylulose <=> ADP + D-Xylulose 5-phosphate (R01639, EC 2.7.1.17). Catalysed by xylulokinase: POS17_3080.
D-Glucose 1-phosphate => UDP-glucose. UTP + D-Glucose 1-phosphate <=> Diphosphate + UDP-glucose (R00289, EC 2.7.7.9). Catalysed by UTP--glucose-1-phosphate uridylyltransferase: POS17_3380.
2,5-Dioxopentanoate => 2-Oxoglutarate. 2,5-Dioxopentanoate + NADP+ + H2O <=> 2-Oxoglutarate + NADPH + H+ (R00264, EC 1.2.1.26). Catalysed by 2,5-dioxopentanoate dehydrogenase: POS17_1438.
D-Ribulose 5-phosphate <=> D-Xylulose 5-phosphate (R01529, EC 5.1.3.1). Catalysed by ribulose-phosphate 3-epimerase: POS17_5566.
D-Ribulose 1-phosphate <=> Glycerone phosphate + Glycolaldehyde (R12696, EC 4.1.2.17). Catalysed by L-fuculose-phosphate aldolase: fucA_1 (POS17_1417).
